EMBL GEMs Ruthenibacterium lactatiformans 585 1: Valine, leucine, and isoleucine metabolism
Organism: Ruthenibacterium lactatiformans 585 1
15 reactions and 11 genes.
The model file names no subsystems; reactions are grouped by the subsystem or pathway that their identifiers have in BiGG, VMH, KEGG or MetaCyc, so a group may be only a fragment of its pathway.

- H+ + 2 Pyruvate -> (S)-2-Acetolactate + CO2 in the cytosol. Acetolactate synthase (EC 2.2.1.6), encoded by ilvB or TQ39_RS13580.
- (R)-2,3-Dihydroxy-3-methylbutanoate + NADP+ <-> (S)-2-Acetolactate + H+ + NADPH in the cytosol. Ketol-acid reductoisomerase (2,3-dihydroxy-3-methylbutanoate) (EC 1.1.1.86), encoded by ilvC.
- (R)-2,3-Dihydroxy-3-methylbutanoate -> 3-Methyl-2-oxobutanoate + H2O in the cytosol. Dihydroxy-acid dehydratase (2,3-dihydroxy-3-methylbutanoate) (EC 4.2.1.9), encoded by ilvD or ilvD or ilvD or ilvD.
- 3-Methyl-2-oxobutanoate + Acetyl-CoA + H2O -> 3-Carboxy-3-hydroxy-4-methylpentanoate + CoA + H+ in the cytosol. 2-isopropylmalate synthase (EC 2.3.3.13), encoded by TQ39_RS08605.
- 2-Isopropylmaleate + H2O <-> 3-Carboxy-3-hydroxy-4-methylpentanoate in the cytosol. 2-isopropylmalate hydratase (EC 4.2.1.33), encoded by leuD and leuC.
- 2-Oxoglutarate + L-Valine <-> 3-Methyl-2-oxobutanoate + L-Glutamate in the cytosol. Valine transaminase (EC 2.6.1.6), encoded by TQ39_RS08005.
- 2-Oxoglutarate + L-Isoleucine <-> (S)-3-Methyl-2-oxopentanoate + L-Glutamate in the cytosol. Isoleucine transaminase (EC 2.6.1.42), encoded by TQ39_RS08005.
- 2-Oxoglutarate + L-Leucine <-> 4-Methyl-2-oxopentanoate + L-Glutamate in the cytosol. Leucine transaminase (EC 2.6.1.67), encoded by TQ39_RS08005.
- 3-Carboxy-2-hydroxy-4-methylpentanoate + NAD+ -> 3-Carboxy-4-methyl-2-oxopentanoate + H+ + NADH in the cytosol. 3-isopropylmalate dehydrogenase (EC 1.1.1.85), encoded by leuB.
- 3-Carboxy-4-methyl-2-oxopentanoate + H+ -> 4-Methyl-2-oxopentanoate + CO2 in the cytosol. 2-Oxo-4-methyl-3-carboxypentanoate decarboxylation (EC 1.1.1.85), spontaneous (no gene).
- 3-Carboxy-2-hydroxy-4-methylpentanoate <-> 2-Isopropylmaleate + H2O in the cytosol. 3-isopropylmalate dehydratase (EC 4.2.1.33), encoded by leuD and leuC.
- L-Threonine -> 2-Oxobutanoate + Ammonium in the cytosol. L-threonine deaminase (EC 4.3.1.19), encoded by ilvA.
- 2-Oxobutanoate + H+ + Pyruvate -> (S)-2-Aceto-2-hydroxybutanoate + CO2 in the cytosol. 2-aceto-2-hydroxybutanoate synthase (EC 2.2.1.6), encoded by (ilvN and ilvB) or (ilvN and TQ39_RS13580).
- (S)-2-Aceto-2-hydroxybutanoate + H+ + NADPH <-> (R)-2,3-Dihydroxy-3-methylpentanoate + NADP+ in the cytosol. Ketol-acid reductoisomerase (2-Acetolactate) (EC 1.1.1.86), encoded by ilvC.
- (R)-2,3-Dihydroxy-3-methylpentanoate -> (S)-3-Methyl-2-oxopentanoate + H2O in the cytosol. Dihydroxy-acid dehydratase (2,3-dihydroxy-3-methylpentanoate) (EC 4.2.1.9), encoded by ilvD or ilvD or ilvD.